De Novo Triacylglycerol Biosynthesis TG(16:1(9Z)/22:1(13Z)/22:5(4Z,7Z,10Z,13Z,16Z)) (SMP0065764, PW066774)

Organism: Mus musculus
Category: Metabolic

Steps
1. NADH + Dihydroxyacetone phosphate + Hydrogen Ion => NAD + Glycerol 3-phosphate; catalysed by Glycerol-3-phosphate dehydrogenase [NAD(+)], cytoplasmic (Gpd1)
2. Palmitoleyl-CoA + Glycerol 3-phosphate => Coenzyme A + LPA(16:1(9Z)/0:0); catalysed by Glycerol-3-phosphate acyltransferase 1, mitochondrial (Gpam)
3. Transport: LPA(16:1(9Z)/0:0) [Mitochondrial Outer Membrane] => LPA(16:1(9Z)/0:0) [Endoplasmic Reticulum Membrane]
4. LPA(16:1(9Z)/0:0) + Erucoyl-CoA => Coenzyme A + PA(16:1(9Z)/22:1(13Z)); catalysed by 1-acyl-sn-glycerol-3-phosphate acyltransferase beta (Agpat2)
5. Water + PA(16:1(9Z)/22:1(13Z)) => DG(16:1(9Z)/22:1(13Z)/0:0) + Phosphate; catalysed by Phosphatidate phosphatase LPIN1 (Lpin1)
6. Osbondoyl-CoA + DG(16:1(9Z)/22:1(13Z)/0:0) => TG(16:1(9Z)/22:1(13Z)/22:5(4Z,7Z,10Z,13Z,16Z)) + Coenzyme A; catalysed by Diacylglycerol O-acyltransferase 1 (Dgat1)

Linked pathways
Glycolysis via Dihydroxyacetone phosphate

Proteins
Diacylglycerol O-acyltransferase 1 (Dgat1, Q9Z2A7); Glycerol-3-phosphate acyltransferase 1, mitochondrial (Gpam, Q61586); Phosphatidate phosphatase LPIN1 (Lpin1, Q91ZP3); 1-acyl-sn-glycerol-3-phosphate acyltransferase beta (Agpat2, Q8K3K7); Glycerol-3-phosphate dehydrogenase [NAD(+)], cytoplasmic (Gpd1, P13707)

Metabolites
Coenzyme A; DG(16:1(9Z)/22:1(13Z)/0:0); Dihydroxyacetone phosphate; Erucoyl-CoA; Glycerol 3-phosphate; Hydrogen Ion; LPA(16:1(9Z)/0:0); NAD; NADH; Osbondoyl-CoA; PA(16:1(9Z)/22:1(13Z)); Palmitoleyl-CoA; Phosphate; TG(16:1(9Z)/22:1(13Z)/22:5(4Z,7Z,10Z,13Z,16Z)); Water

Description
A triglyceride (TG, triacylglycerol, TAG, or triacylglyceride) is an ester derived from glycerol and three fatty acids. Triglycerides are the main constituents of body fat in humans and other animals, as well as vegetable fat. They are also present in the blood to enable the bidirectional transference of adipose fat and blood glucose from the liver, and are a major component of human skin oils (Wikipedia). De novo biosynthesis of triglycerides is also known as the phosphatidic acid pathway, and it is mainly associated with the liver and adipose tissue. All membrane-localized enzymes are coloured dark green in the image. First, dihydroxyacetone phosphate (or glycerone phosphate) from glycolysis is used by the cytosolic enzyme glycerol-3-phosphate dehydrogenase [NAD(+)] to synthesize sn-glycerol 3-phosphate. Second, the mitochondrial outer membrane enzyme glycerol-3-phosphate acyltransferase esterifies an acyl-group to the sn-1 position of sn-glycerol 3-phosphate to form 1-acyl-sn-glycerol 3-phosphate (lysophosphatidic acid or LPA). The next three steps are localized to the endoplasmic reticulum membrane. The enzyme 1-acyl-sn-glycerol-3-phosphate acyltransferase converts LPA into phosphatidic acid (1,2-diacyl-sn-glycerol 3-phosphate) by esterifying an acyl-group to the sn-2 position of the glycerol backbone. Next, magnesium-dependent phosphatidate phosphatase catalyzes the conversion of phosphatidic acid into diacylglycerol. Last, the enzyme diacylglycerol O-acyltransferase synthesizes triacylglycerol from diacylglycerol and a fatty acyl-CoA.